Path2Models BMID000000142397: genome-scale metabolic model of Listeria monocytogenes SLCC7179
Generated automatically from KEGG and MetaCyc with the SuBliMinaL Toolbox for the Path2Models project (PMID 24180668). The file also holds 861 placeholder transport steps without genes, one for each metabolite, which are not listed.

The model has 859 reactions, 1664 metabolites and 585 genes. Metabolites by compartment: intracellular 816, extracellular 815, biomass 33.
The model assigns no subsystems; reactions are grouped by the KEGG pathway of their KEGG reaction, so a group may be only a fragment of its pathway. Arrows are two-way because the pipeline did not curate directions.

Subsystems (reactions, genes):
- Purine metabolism: 75, 56
- Pyrimidine metabolism: 67, 46
- Porphyrin and chlorophyll metabolism: 46, 33
- Fatty acid biosynthesis: 42, 14
- Glycolysis / Gluconeogenesis: 40, 57
- Pyruvate metabolism: 32, 41
- Arginine and proline metabolism: 32, 26
- Cysteine and methionine metabolism: 29, 24
- Phenylalanine, tyrosine and tryptophan biosynthesis: 29, 21
- Amino sugar and nucleotide sugar metabolism: 27, 37
- Alanine, aspartate and glutamate metabolism: 27, 25
- Valine, leucine and isoleucine biosynthesis: 24, 11
- Aminoacyl-tRNA biosynthesis: 24, 25
- Terpenoid backbone biosynthesis: 22, 20
- Methane metabolism: 21, 39
- Carbon fixation pathways in prokaryotes: 21, 32
- One carbon pool by folate: 21, 12
- Folate biosynthesis: 21, 11
- Pentose phosphate pathway: 20, 36
- Starch and sucrose metabolism: 20, 18
- Fructose and mannose metabolism: 19, 47
- Citrate cycle (TCA cycle): 19, 20
- Glycine, serine and threonine metabolism: 19, 32
- Valine, leucine and isoleucine degradation: 19, 12
- Reactions with no subsystem: 19, 28
- Propanoate metabolism: 19, 23
- Pantothenate and CoA biosynthesis: 19, 18
- Glycerophospholipid metabolism: 19, 17
- Lysine biosynthesis: 17, 18
- Nicotinate and nicotinamide metabolism: 17, 13
- Carbon fixation in photosynthetic organisms: 15, 31
- Ubiquinone and other terpenoid-quinone biosynthesis: 13, 10
- Peptidoglycan biosynthesis: 13, 10
- Galactose metabolism: 12, 17
- Glyoxylate and dicarboxylate metabolism: 12, 12
- Butanoate metabolism: 12, 20
- Thiamine metabolism: 11, 11
- Inositol phosphate metabolism: 10, 9
- Nitrogen metabolism: 10, 9
- Histidine metabolism: 10, 11
- Biotin metabolism: 10, 7
- Glycerolipid metabolism: 9, 13
- Vitamin B6 metabolism: 9, 5
- Cyanoamino acid metabolism: 8, 7
- Tyrosine metabolism: 7, 5
- Phenylalanine metabolism: 7, 6
- Selenocompound metabolism: 7, 8
- Streptomycin biosynthesis: 7, 7
- Pentose and glucuronate interconversions: 6, 10
- Glutathione metabolism: 6, 7
- Taurine and hypotaurine metabolism: 6, 10
- D-Glutamine and D-glutamate metabolism: 6, 8
- Biosynthesis of unsaturated fatty acids: 5, 7
- C5-Branched dibasic acid metabolism: 5, 7
- Riboflavin metabolism: 5, 2
- Benzoate degradation: 4, 4
- beta-Alanine metabolism: 4, 5
- D-Alanine metabolism: 4, 5
- Polyketide sugar unit biosynthesis: 4, 4
- Carotenoid biosynthesis: 4, 1
- Fatty acid degradation: 3, 2
- Tryptophan metabolism: 3, 4
- Glucosinolate biosynthesis: 3, 1
- Styrene degradation: 3, 3
- Xylene degradation: 3, 3
- D-Arginine and D-ornithine metabolism: 3, 1
- Butirosin and neomycin biosynthesis: 3, 2
- Aminobenzoate degradation: 3, 4
- Synthesis and degradation of ketone bodies: 2, 2
- Lysine degradation: 2, 2
- Sulfur metabolism: 2, 2
- Novobiocin biosynthesis: 2, 3
- Isoquinoline alkaloid biosynthesis: 2, 2
- Tropane, piperidine and pyridine alkaloid biosynthesis: 2, 2
- Dioxin degradation: 2, 2
- Phosphonate and phosphinate metabolism: 2, 2
- Arachidonic acid metabolism: 2, 1
- Chloroalkane and chloroalkene degradation: 2, 1
- Naphthalene degradation: 2, 1
- Lipoic acid metabolism: 2, 2
- Primary bile acid biosynthesis: 2, 1
- Ether lipid metabolism: 2, 1
- Fatty acid elongation: 1, 1
- Biosynthesis of siderophore group nonribosomal peptides: 1, 1
- Benzoxazinoid biosynthesis: 1, 1
- Biosynthesis of vancomycin group antibiotics: 1, 1
- Tetracycline biosynthesis: 1, 4
- Aflatoxin biosynthesis: 1, 4
- Ascorbate and aldarate metabolism: 1, 5
- Biosynthesis of type II polyketide products: 1, 1
- Zeatin biosynthesis: 1, 1
- N-Glycan biosynthesis: 1, 1
- Phenylpropanoid biosynthesis: 1, 3
- Biosynthesis of ansamycins: 1, 5
- Ethylbenzene degradation: 1, 1

Biomass reaction BIOMASS_REACTION: glycine + L-tyrosine zwitterion + L-aspartate(1-) + L-lysinium(1+) + L-threonine zwitterion + L-isoleucine zwitterion + L-leucine zwitterion + L-valine zwitterion + L-argininium(1+) + L-asparagine zwitterion + glutamate(1-) + L-glutamine zwitterion + L-proline + L-histidine zwitterion + L-alanine zwitterion + L-serine + L-cysteine zwitterion + L-methionine zwitterion + L-phenylalanine + L-tryptophan zwitterion + AMP + GMP(3-) + CMP + UMP(2-) + dAMP + dGMP(2-) + dCMP(2-) + dTMP + glycogen + ATP => ADP + phosphate + biomass